Peptidoglycan biosynthesis in an organism or community that the file does not name
Subsystem of bin2.fa_assembly.RAST.mdl (vicru93/Community-scale-metabolic-modelling-in-AD), a genome-scale metabolic model of an organism or community that the file does not name. It holds 8 reactions and 14 genes.
The model file names no subsystems; reactions are grouped by the subsystem or pathway that their identifiers have in BiGG, VMH, KEGG or MetaCyc, so a group may be only a fragment of its pathway.

- ATP + Ala-Ala + UDP-N-acetylmuramoyl-L-alanyl-gamma-D-glutamyl-L-lysine → ADP + Phosphate + H+ + UDPMurAc(oyl-L-Ala-D-gamma-Glu-L-Lys-D-Ala-D-Ala) in the cytosol. UDP-N-acetylmuramoyl-L-alanyl-D-glutamyl-L-lysine:alanyl-D-alanine (EC 6.3.2.10), encoded by bin2.fa_assembly.RAST.CDS.1257 and bin2.fa_assembly.RAST.CDS.1257_mRNA. Rhea 16086; KEGG R04573.
- Undecaprenylphosphate + UDPMurAc(oyl-L-Ala-D-gamma-Glu-L-Lys-D-Ala-D-Ala) ⇌ UMP + MurAc(oyl-L-Ala-D-gamma-Glu-L-Lys-D-Ala-D-Ala)-diphospho- undecaprenol in the cytosol. UDPMurAc(oyl-L-Ala-D-gamma-Glu-L-Lys-D-Ala-D-Ala):undecaprenyl-phosphate phospho-N-acetylmuramoyl-pentapeptide-transferase (EC 2.7.8.13), encoded by bin2.fa_assembly.RAST.CDS.1258_mRNA and bin2.fa_assembly.RAST.CDS.1258. KEGG R05629; MetaNetX MNXR109724, MNXR132731.
- Undecaprenylphosphate + UDP-N-acetylmuramoyl-L-alanyl-D-glutamyl-6-carboxy-L-lysyl-D-alanyl- D-alanine ⇌ UMP + Undecaprenyl-diphospho-N-acetylmuramoyl-L-alanyl-D-glutamyl-meso-2-6-diaminopimeloyl-D-alanyl-D-alanine in the cytosol. UDP-N-acetylmuramoyl-L-alanyl-gamma-D-glutamyl-meso-2,6-diaminopimeloyl-D-alanyl-D-alanine:undecaprenyl-phosphate phospho-N-acetylmuramoyl-pentapeptide-transferase (EC 2.7.8.13), encoded by bin2.fa_assembly.RAST.CDS.1258_mRNA and bin2.fa_assembly.RAST.CDS.1258. Rhea 28389, 28387; KEGG R05630; MetaNetX MNXR139385, MNXR142080.
- UDP-N-acetylglucosamine + Undecaprenyl-diphospho-N-acetylmuramoyl-L-alanyl-D-glutamyl-meso-2-6-diaminopimeloyl-D-alanyl-D-alanine ⇌ UDP + Undecaprenyl-diphospho-N-acetylmuramoyl--N-acetylglucosamine-L-ala-D-glu-meso-2-6-diaminopimeloyl-D-ala-D-ala in the cytosol. UDP-N-acetyl-D-glucosamine:undecaprenyl-diphospho-N-acetylmuramoyl-L-alanyl-gamma-D-glutamyl-meso-2,6-diaminopimeloyl-D-alanyl-D-alanine 4-beta-N-acetylglucosaminlytransferase (EC 2.4.1.227), encoded by bin2.fa_assembly.RAST.CDS.165_mRNA and bin2.fa_assembly.RAST.CDS.165. Rhea 31230; KEGG R05032; MetaNetX MNXR105037, MNXR139325.
- ATP + NH3 + Undecaprenyl-diphospho-N-acetylmuramoyl--N-acetylglucosamine-L-ala-D-glu-meso-2-6-diaminopimeloyl-D-ala-D-ala → ADP + Phosphate + H+ + Undecaprenyl-diphospho-N-acetylmuramoyl-(N-acetylglucosamine)-L-alanyl-D-glutaminyl-meso-2,6-diaminopimeloyl-D-alanyl-D-alanine in the cytosol. Undecaprenyl-diphospho-N-acetylmuramoyl-(N-acetylglucosamine)- (EC 6.3.1.2), encoded by bin2.fa_assembly.RAST.CDS.1776 and bin2.fa_assembly.RAST.CDS.1452 and bin2.fa_assembly.RAST.CDS.1554_mRNA and bin2.fa_assembly.RAST.CDS.1776_mRNA and bin2.fa_assembly.RAST.CDS.1452_mRNA and bin2.fa_assembly.RAST.CDS.1554. MetaNetX MNXR100254.
- UDP-N-acetylglucosamine + MurAc(oyl-L-Ala-D-gamma-Glu-L-Lys-D-Ala-D-Ala)-diphospho- undecaprenol ⇌ UDP + Undecaprenyl-diphospho-N-acetylmuramoyl-(N-acetylglucosamine)-L-alanyl-gamma-D-glutamyl-L-lysyl-D-alanyl-D-alanine in the cytosol. UDP-N-acetyl-D-glucosamine:N-acetyl-alpha-D-muramyl(oyl-L-Ala-gamma-D-Glu-L-Lys-D-Ala-D-Ala)-diphosphoundecaprenol 4-beta-N-acetylglucosaminlytransferase (EC 2.4.1.227), encoded by bin2.fa_assembly.RAST.CDS.165_mRNA and bin2.fa_assembly.RAST.CDS.165. Rhea 23195; KEGG R05662; MetaNetX MNXR105036.
- ATP + NH3 + Undecaprenyl-diphospho-N-acetylmuramoyl-(N-acetylglucosamine)-L-alanyl-gamma-D-glutamyl-L-lysyl-D-alanyl-D-alanine → ADP + Phosphate + H+ + Undecaprenyl-diphospho-N-acetylmuramoyl-(N-acetylglucosamine)-L-alanyl-D-isoglutaminyl-L-lysyl-D-alanyl-D-alanine in the cytosol. Undecaprenyl-diphospho-N-acetylmuramoyl-(N-acetylglucosamine)-L-alanyl-gamma-D-glutamyl-L-lysyl-D-alanyl-D-alanine:ammonia ligase (ADP-forming) (EC 6.3.5.-), encoded by bin2.fa_assembly.RAST.CDS.1776 and bin2.fa_assembly.RAST.CDS.1452 and bin2.fa_assembly.RAST.CDS.1554_mRNA and bin2.fa_assembly.RAST.CDS.1776_mRNA and bin2.fa_assembly.RAST.CDS.1452_mRNA and bin2.fa_assembly.RAST.CDS.1554. KEGG R05030; MetaNetX MNXR100253.
- H2O + Bactoprenyl diphosphate → Phosphate + 2 H+ + Undecaprenylphosphate in the cytosol. Undecaprenyl-diphosphate phosphohydrolase (EC 3.6.1.27), encoded by bin2.fa_assembly.RAST.CDS.1919_mRNA and bin2.fa_assembly.RAST.CDS.1919. Rhea 28097, 28095; KEGG R05627; MetaNetX MNXR134586, MNXR109723.